Thiamine metabolism - Wolbachia endosymbiont of Listronotus oregonensis
KEGG pathway welo00730
Organism: Wolbachia endosymbiont of Listronotus oregonensis (Prokaryotes > Bacteria > Alphaproteobacteria > Wolbachia)
Genes are placed on KEGG's reference pathway by orthology. The organism may not use every step.
Class: Metabolism > Metabolism of cofactors and vitamins

## Reactions
- Thiamine => Thiamin diphosphate. ATP + Thiamine <=> AMP + Thiamin diphosphate (R00619, EC 2.7.6.2). Catalysed by thiamine pyrophosphokinase: NMD99_03370.
- Thiamin diphosphate => Thiamin triphosphate. Thiamin diphosphate + ADP <=> Thiamin triphosphate + AMP (R11319, EC 2.7.4.3). Catalysed by adenylate kinase: NMD99_02460.
- Thiamine => 4-Amino-5-hydroxymethyl-2-methylpyrimidine + 5-(2-Hydroxyethyl)-4-methylthiazole. Thiamine + H2O <=> 4-Amino-5-hydroxymethyl-2-methylpyrimidine + 5-(2-Hydroxyethyl)-4-methylthiazole + H+ (R02133, EC 3.5.99.2). Catalysed by thiaminase (transcriptional activator TenA): NMD99_03710.
- 4-Amino-5-aminomethyl-2-methylpyrimidine => 4-Amino-5-hydroxymethyl-2-methylpyrimidine. 4-Amino-5-aminomethyl-2-methylpyrimidine + H2O <=> 4-Amino-5-hydroxymethyl-2-methylpyrimidine + Ammonia (R09993, EC 3.5.99.2). Catalysed by thiaminase (transcriptional activator TenA): NMD99_03710.
- [Enzyme]-cysteine + L-Cysteine => [Enzyme]-S-sulfanylcysteine. [Enzyme]-cysteine + L-Cysteine <=> [Enzyme]-S-sulfanylcysteine + L-Alanine (R07460, EC 2.8.1.7). Catalysed by cysteine desulfurase: NMD99_02180, NMD99_07365.
